# De Novo Triacylglycerol Biosynthesis TG(22:0/22:5(7Z,10Z,13Z,16Z,19Z)/22:6(4Z,7Z,10Z,13Z,16Z,19Z)) (SMP0020049, PW020924)

Organism: Homo sapiens
Category: Metabolite Pathway / Metabolic

## Description
A triglyceride (TG, triacylglycerol, TAG, or triacylglyceride) is an ester derived from glycerol and three fatty acids. Triglycerides are the main constituents of body fat in humans and other animals, as well as vegetable fat. They are also present in the blood to enable the bidirectional transference of adipose fat and blood glucose from the liver, and are a major component of human skin oils. (Wikipedia) De novo biosynthesis of triglycerides is also known as the phosphatidic acid pathway, and it is mainly associated with the liver and adipose tissue. All membrane-localized enzymes are coloured dark green in the image. First, dihydroxyacetone phosphate (or glycerone phosphate) from glycolysis is used by the cytosolic enzyme glycerol-3-phosphate dehydrogenase [NAD(+)] to synthesize sn-glycerol 3-phosphate. Second, the mitochondrial outer membrane enzyme glycerol-3-phosphate acyltransferase esterifies an acyl-group to the sn-1 position of sn-glycerol 3-phosphate to form 1-acyl-sn-glycerol 3-phosphate (lysophosphatidic acid or LPA). The next three steps are localized to the endoplasmic reticulum membrane. The enzyme 1-acyl-sn-glycerol-3-phosphate acyltransferase converts LPA into phosphatidic acid (1,2-diacyl-sn-glycerol 3-phosphate) by esterifying an acyl-group to the sn-2 position of the glycerol backbone. Next, magnesium-dependent phosphatidate phosphatase catalyzes the conversion of phosphatidic acid into diacylglycerol. Last, the enzyme diacylglycerol O-acyltransferase synthesizes triacylglycerol from diacylglycerol and a fatty acyl-CoA.

## Proteins
Glycerol-3-phosphate acyltransferase 1, mitochondrial (GPAM, Q9HCL2); Glycerol-3-phosphate dehydrogenase [NAD(+)], cytoplasmic (GPD1, P21695); 1-acyl-sn-glycerol-3-phosphate acyltransferase alpha (AGPAT1, Q99943); Diacylglycerol O-acyltransferase 1 (DGAT1, O75907); Phosphatidate phosphatase LPIN1 (LPIN1, Q14693)

## Metabolites
Clupanodonoyl-CoA; Coenzyme A; DG(22:0/22:5(7Z,10Z,13Z,16Z,19Z)/0:0); Dihydroxyacetone phosphate; Docosahexaenoyl-CoA; Docosanoyl-CoA; Glycerol 3-phosphate; Hydrogen Ion; LPA(22:0/0:0); NAD; NADH; PA(22:0/22:5(7Z,10Z,13Z,16Z,19Z)); Phosphate; TG(22:0/22:5(7Z,10Z,13Z,16Z,19Z)/22:6(4Z,7Z,10Z,13Z,16Z,19Z)); Water

## Reactions and transport
1. NADH + Dihydroxyacetone phosphate + Hydrogen Ion => NAD + Glycerol 3-phosphate; enzyme: Glycerol-3-phosphate dehydrogenase [NAD(+)], cytoplasmic (GPD1)
2. Docosanoyl-CoA + Glycerol 3-phosphate => Coenzyme A + LPA(22:0/0:0); enzyme: Glycerol-3-phosphate acyltransferase 1, mitochondrial (GPAM)
3. Clupanodonoyl-CoA + LPA(22:0/0:0) => Coenzyme A + PA(22:0/22:5(7Z,10Z,13Z,16Z,19Z)); enzyme: 1-acyl-sn-glycerol-3-phosphate acyltransferase alpha (AGPAT1)
4. Water + PA(22:0/22:5(7Z,10Z,13Z,16Z,19Z)) => DG(22:0/22:5(7Z,10Z,13Z,16Z,19Z)/0:0) + Phosphate; enzyme: Phosphatidate phosphatase LPIN1 (LPIN1)
5. Docosahexaenoyl-CoA + DG(22:0/22:5(7Z,10Z,13Z,16Z,19Z)/0:0) => Coenzyme A + TG(22:0/22:5(7Z,10Z,13Z,16Z,19Z)/22:6(4Z,7Z,10Z,13Z,16Z,19Z)); enzyme: Diacylglycerol O-acyltransferase 1 (DGAT1)

## Linked pathways
Glycolysis via Dihydroxyacetone phosphate

## References
PMID 18238778, PMID 21873652, PMID 16214399, PMID 8944226, PMID 24549054, PMID 7772607, PMID 14702039, PMID 17974005